Bile acid metabolism in Escherichia coli P0304816 11
Subsystem of AGORA2 Escherichia coli P0304816 11, a genome-scale metabolic model of Escherichia coli P0304816 11, version 2.01. It holds 3 reactions.

reaction | equation | compartment | EC | gene rule | PMID
7-alpha-hydroxysteroid dehydrogenase | Cholate + NAD+ ⇌ 3alpha,12alpha-Dihydroxy-7-oxo-5beta-cholanate + H+ + NADH | cytosol | - | - | -
7-alpha hydroxysteroid dehydrogenase, NAD+ dependent, cholate specific, periplasmatic | Cholate [periplasm] + NAD+ [cytosol] ⇌ 3alpha,12alpha-Dihydroxy-7-oxo-5beta-cholanate [periplasm] + H+ [cytosol] + NADH [cytosol] | several | - | - | -
7-alpha hydroxysteroid dehydrogenase, NAD+ dependent, chenodeoxycholate specific, periplasmatic | chenodeoxycholate [periplasm] + NAD+ [cytosol] ⇌ 7-Dehydrochenodeoxycholate [periplasm] + H+ [cytosol] + NADH [cytosol] | several | - | - | -